One subsystem of Path2Models BMID000000142283, a genome-scale metabolic model of Microcoleus sp. PCC 7113: 6 reactions and 6 genes.
The model assigns no subsystems; reactions are grouped by the KEGG pathway of their KEGG reaction, so a group may be only a fragment of its pathway. Arrows are two-way because the pipeline did not curate directions.

1. UDP-2,3-bis(3-hydroxytetradecanoyl)glucosamine:2,3-bis-(3-hydroxytetradecanoyl)-alpha-D-glucosaminyl-1-phosphate 2,3-bis(3-hydroxytetradecanoyl)-glucosaminyltransferase, EC 2.4.1.182
   H(+) + lipid A disaccharide + UDP <=> UDP-2,3-bis(3-hydroxytetradecanoyl)-D-glucosamine(2-) + lipid X(2-)  (intracellular)
   Genes: Mic7113_1948 or Mic7113_5086
   KEGG R04606

2. (3R)-3-hydroxymyristoyl-[acyl-carrier protein]:UDP-3-O-[(3R)-3-hydroxymyristoyl]-alpha-D-glucosamine N-acetyltransferase, EC 2.3.1.191
   UDP-2,3-bis(3-hydroxytetradecanoyl)-D-glucosamine(2-) + holo-[acyl-carrier protein] <=> (3R)-3-Hydroxytetradecanoyl-[acyl-carrier protein] + UDP-3-O-[(3R)-3-hydroxytetradecanoyl]-D-glucosamine(1-)  (intracellular)
   Genes: Mic7113_4057
   KEGG R04550

3. (R)-3-Hydroxytetradecanoly-[acyl-carrier-protein]:UDP-N-acetyl-glucosamine 3-O-(3-hydroxytetradecanoyl)transferase, EC 2.3.1.129
   UDP-3-O-[(3R)-3-hydroxytetradecanoyl]-N-acetyl-alpha-D-glucosamine + holo-[acyl-carrier protein] <=> (3R)-3-Hydroxytetradecanoyl-[acyl-carrier protein] + UDP-N-acetyl-alpha-D-glucosamine(2-)  (intracellular)
   Genes: Mic7113_5087
   KEGG R04567

4. UDP-3-O-[(3R)-3-hydroxymyristoyl]-N-acetylglucosamine amidohydrolase, EC 3.5.1.108
   H2O + UDP-3-O-[(3R)-3-hydroxytetradecanoyl]-N-acetyl-alpha-D-glucosamine <=> UDP-3-O-[(3R)-3-hydroxytetradecanoyl]-D-glucosamine(1-) + acetate  (intracellular)
   Genes: Mic7113_5089
   KEGG R04587

5. D-glycero-beta-D-manno-heptose 1,7-bisphosphate 7-phosphohydrolase, EC 3.1.3.82
   D-glycero-beta-D-manno-heptose 1,7-bisphosphate + H2O <=> D-glycero-beta-D-manno-heptose 1-phosphate + phosphate  (intracellular)
   Genes: Mic7113_3663
   KEGG R05647

6. D-glycero-alpha-D-manno-heptose 1,7-bisphosphate 7-phosphohydrolase, EC 3.1.3.83
   H2O + D-glycero-alpha-D-manno-heptose 1,7-bisphosphate <=> D-glycero-alpha-D-manno-heptose 1-phosphate + phosphate  (intracellular)
   Genes: Mic7113_3663
   KEGG R09771

Genes: Mic7113_1948, Mic7113_5086, Mic7113_3663, Mic7113_4057, Mic7113_5089, Mic7113_5087

Subsystem: Lipopolysaccharide biosynthesis